Base excision repair - Escherichia coli P12b
KEGG pathway elp03410
Organism: Escherichia coli P12b (Prokaryotes > Bacteria > Enterobacteria > Escherichia)
Derived from the reference map by orthology, which does not show that the pathway is active here.
Class: Genetic Information Processing > Replication and repair

Genes
P12B_c1448: Endonuclease III [K10773; EC 3.2.2.-, 4.2.99.18]
P12B_c2681: Uracil-DNA glycosylase [K03648; EC 3.2.2.27]
mutY (P12B_c3049): A/G-specific adenine glycosylase [K03575; EC 3.2.2.31]
mutM (P12B_c3763): Formamidopyrimidine-DNA glycosylase [K10563; EC 3.2.2.23, 4.2.99.18]
P12B_c0684: Endonuclease VIII [K05522; EC 3.2.2.-, 4.2.99.18]
alkA (P12B_c2172): 3-methyl-adenine DNA glycosylase II, inducible [K01247; EC 3.2.2.21]
P12B_c3678: DNA-3-methyladenine glycosylase I [K01246; EC 3.2.2.20]
ygjF (P12B_c3164): G/U mismatch-specific DNA glycosylase [K03649; EC 3.2.2.28]
xthA (P12B_c1334): Exodeoxyribonuclease III [K01142; EC 3.1.11.2]
P12B_c2253: putative endonuclease 4 [K01151; EC 3.1.21.2]
polA (P12B_c3981): DNA polymerase I [K02335; EC 2.7.7.7]
recJ (P12B_c2989): Single-stranded-DNA-specific exonuclease recJ [K07462; EC 3.1.-.-]
ligB (P12B_c3775): DNA ligase B [K01972; EC 6.5.1.2]
ligA (P12B_c2522): DNA ligase [K01972; EC 6.5.1.2]
